Metabolic pathways - Paramixta manurensis (part 7 of 9)
KEGG pathway pmak01100
Organism: Paramixta manurensis (Prokaryotes > Bacteria > Enterobacteria > Paramixta)
The steps and any description are KEGG's general ones. This genome's genes are matched to them by orthology.

Further reactions:
* Quercetin <=> Isoquercitrin. Isoquercitrin + H2O <=> Quercetin + beta-D-Glucose (R13065, EC 3.2.1.21). Catalysed by beta-glucosidase: PMPD1_1529.
* 4-Coumaryl alcohol <=> p-Hydroxyphenyl lignin (R04007, EC 1.11.1.21). Catalysed by catalase-peroxidase: PMPD1_3838.
* Coniferyl alcohol <=> Guaiacyl lignin (R02596, EC 1.11.1.21). Catalysed by catalase-peroxidase: PMPD1_3838.
* Sinapyl alcohol <=> Syringyl lignin (R03919, EC 1.11.1.21). Catalysed by catalase-peroxidase: PMPD1_3838.
* Itaconate <=> Itaconyl-CoA. ATP + Itaconate + CoA <=> ADP + Orthophosphate + Itaconyl-CoA (R02404, EC 6.2.1.5). Catalysed by succinyl-CoA synthetase alpha subunit: PMPD1_1456; succinyl-CoA synthetase beta subunit: PMPD1_1455.
* Glycerone phosphate <=> Methylglyoxal. Glycerone phosphate <=> Methylglyoxal + Orthophosphate (R01016, EC 4.2.3.3). Catalysed by methylglyoxal synthase: PMPD1_1699.
* D-Ribulose 5-phosphate <=> D-Ribulose. ATP + D-Ribulose <=> ADP + D-Ribulose 5-phosphate (R01526, EC 2.7.1.16, 2.7.1.47). Catalysed by L-ribulokinase: PMPD1_0075; D-ribulokinase: PMPD1_3046.
* GTP <=> GMP. GTP + H2O <=> GMP + Diphosphate (R00426, EC 3.6.1.9). Catalysed by nucleoside triphosphate diphosphatase: PMPD1_3543.
* GTP <=> Guanosine 3'-diphosphate 5'-triphosphate. ATP + GTP <=> AMP + Guanosine 3'-diphosphate 5'-triphosphate (R00429, EC 2.7.6.5). Catalysed by GTP pyrophosphokinase: PMPD1_3544; GTP diphosphokinase / guanosine-3',5'-bis(diphosphate) 3'-diphosphatase: PMPD1_4183.
* Guanosine 3'-diphosphate 5'-triphosphate <=> Guanosine 3',5'-bis(diphosphate). Guanosine 3'-diphosphate 5'-triphosphate + H2O <=> Guanosine 3',5'-bis(diphosphate) + Orthophosphate (R03409, EC 3.6.1.11, 3.6.1.40). Catalysed by exopolyphosphatase / guanosine-5'-triphosphate,3'-diphosphate pyrophosphatase: PMPD1_3269, PMPD1_4274.
* Guanosine 3',5'-bis(diphosphate) <=> GDP. Guanosine 3',5'-bis(diphosphate) + H2O <=> GDP + Diphosphate (R00336, EC 3.1.7.2). Catalysed by GTP diphosphokinase / guanosine-3',5'-bis(diphosphate) 3'-diphosphatase: PMPD1_4183.
* GDP <=> GTP. GTP + Pyruvate <=> GDP + Phosphoenolpyruvate (R00430, EC 2.7.1.40). Catalysed by pyruvate kinase: PMPD1_2090, PMPD1_2537.
* GTP <=> 3',5'-Cyclic GMP. GTP <=> 3',5'-Cyclic GMP + Diphosphate (R00434, EC 4.6.1.1). Catalysed by adenylate cyclase, class 1: PMPD1_4253.
* GMP <=> Guanosine. ATP + Guanosine <=> ADP + GMP (R01228, EC 2.7.1.73). Catalysed by inosine kinase: PMPD1_1259.
* Guanine <=> GMP. GMP + Diphosphate <=> Guanine + 5-Phospho-alpha-D-ribose 1-diphosphate (R01229, EC 2.4.2.22, 2.4.2.8). Catalysed by hypoxanthine phosphoribosyltransferase: PMPD1_0913; xanthine phosphoribosyltransferase: PMPD1_1012.
* Xanthine <=> Xanthosine 5'-phosphate. Xanthosine 5'-phosphate + Diphosphate <=> Xanthine + 5-Phospho-alpha-D-ribose 1-diphosphate (R02142, EC 2.4.2.22, 2.4.2.8). Catalysed by hypoxanthine phosphoribosyltransferase: PMPD1_0913; xanthine phosphoribosyltransferase: PMPD1_1012.
* Xanthosine 5'-phosphate <=> Xanthosine. Xanthosine 5'-phosphate + H2O <=> Xanthosine + Orthophosphate (R02719, EC 3.1.3.5). Catalysed by 5'-nucleotidase: PMPD1_1421; 5'/3'-nucleotidase: PMPD1_2627, PMPD1_3500; 5'-nucleotidase / UDP-sugar diphosphatase: PMPD1_1262.
* Xanthosine <=> Xanthine. Xanthosine + Orthophosphate <=> Xanthine + alpha-D-Ribose 1-phosphate (R02297, EC 2.4.2.1). Catalysed by purine-nucleoside phosphorylase: PMPD1_0764, PMPD1_2765; purine/pyrimidine-nucleoside phosphorylase: PMPD1_1161.
* dGTP <=> dGMP. dGTP + H2O <=> dGMP + Diphosphate (R01855, EC 3.6.1.-). Catalysed by XTP/dITP diphosphohydrolase: PMPD1_3660.
* dGTP <=> Deoxyguanosine. dGTP + H2O <=> Deoxyguanosine + Triphosphate (R01856, EC 3.1.5.1). Catalysed by dGTPase: PMPD1_0939.
* Deoxyguanosine <=> dGMP. dGMP + H2O <=> Deoxyguanosine + Orthophosphate (R01968, EC 3.1.3.5, 3.1.3.89). Catalysed by 5'-nucleotidase: PMPD1_1421; 5'/3'-nucleotidase: PMPD1_2627, PMPD1_3500; 5'-deoxynucleotidase: PMPD1_3002; 5'-nucleotidase / UDP-sugar diphosphatase: PMPD1_1262.
* Deoxyguanosine <=> Guanine. Deoxyguanosine + Orthophosphate <=> Guanine + 2-Deoxy-D-ribose 1-phosphate (R01969, EC 2.4.2.1). Catalysed by purine-nucleoside phosphorylase: PMPD1_0764, PMPD1_2765.
* GTP <=> dGTP. GTP + Formate <=> dGTP + CO2 + H2O (R11633, EC 1.1.98.6). Catalysed by ribonucleoside-triphosphate reductase (formate): PMPD1_0536.
* Dihydrofolate <=> Folate. Dihydrofolate + NAD+ <=> Folate + NADH + H+ (R02235, EC 1.5.1.3). Catalysed by dihydrofolate reductase: PMPD1_0818.
* Folate <=> Tetrahydrofolate. Tetrahydrofolate + 2 NAD+ <=> Folate + 2 NADH + 2 H+ (R00937, EC 1.5.1.3). Catalysed by dihydrofolate reductase: PMPD1_0818.
* Tetrahydrofolate <=> 10-Formyltetrahydrofolate. 10-Formyltetrahydrofolate + H2O <=> Formate + Tetrahydrofolate (R00944, EC 3.5.1.10). Catalysed by formyltetrahydrofolate deformylase: PMPD1_2379.
* Folinic acid <=> 5,10-Methenyltetrahydrofolate. ATP + Folinic acid + H+ <=> ADP + Orthophosphate + 5,10-Methenyltetrahydrofolate (R02301, EC 6.3.3.2). Catalysed by 5-formyltetrahydrofolate cyclo-ligase: PMPD1_3629.
* Tetrahydrofolate <=> 10-Formyltetrahydrofolate. L-Methionyl-tRNA + 10-Formyltetrahydrofolate <=> Tetrahydrofolate + N-Formylmethionyl-tRNA (R03940, EC 2.1.2.9). Catalysed by methionyl-tRNA formyltransferase: PMPD1_0416.
* Tetrahydrofolate <=> 5,10-Methenyltetrahydrofolate. 5'-Phosphoribosylglycinamide + 5,10-Methenyltetrahydrofolate + H2O <=> 5'-Phosphoribosyl-N-formylglycinamide + Tetrahydrofolate (R04326, EC 2.1.2.2). Catalysed by phosphoribosylglycinamide formyltransferase 1: PMPD1_3264.
* Folate <=> Tetrahydrofolate. Tetrahydrofolate + 2 NADP+ <=> Folate + 2 NADPH + 2 H+ (R00940, EC 1.5.1.3). Catalysed by dihydrofolate reductase: PMPD1_0818.
* Dihydrofolate <=> Folate. Dihydrofolate + NADP+ <=> Folate + NADPH + H+ (R02236, EC 1.5.1.3). Catalysed by dihydrofolate reductase: PMPD1_0818.
* Thiosulfate <=> Sulfite. Thiosulfate + Cyanide ion <=> Sulfite + Thiocyanate (R01931, EC 2.8.1.1). Catalysed by thiosulfate/3-mercaptopyruvate sulfurtransferase: PMPD1_3303; thiosulfate sulfurtransferase: PMPD1_0299.
* P1,P4-Bis(5'-adenosyl)tetraphosphate <=> ADP. P1,P4-Bis(5'-adenosyl)tetraphosphate + H2O <=> 2 ADP (R00125, EC 3.6.1.41). Catalysed by bis(5'-nucleosyl)-tetraphosphatase (symmetrical): PMPD1_0819.
* AMP <=> Adenine. AMP + H2O <=> Adenine + D-Ribose 5-phosphate (R00182, EC 3.2.2.4). Catalysed by AMP nucleosidase: PMPD1_2707; pyrimidine/purine-5'-nucleotide nucleosidase: PMPD1_3553.
* Adenosine <=> Adenine. Adenosine + Orthophosphate <=> Adenine + alpha-D-Ribose 1-phosphate (R01561, EC 2.4.2.1). Catalysed by purine-nucleoside phosphorylase: PMPD1_0764, PMPD1_2765; purine-nucleoside/S-methyl-5'-thioadenosine phosphorylase / adenosine deaminase: PMPD1_3415, PMPD1_3831; purine/pyrimidine-nucleoside phosphorylase: PMPD1_1161.
* AMP <=> Adenine. AMP + Diphosphate <=> Adenine + 5-Phospho-alpha-D-ribose 1-diphosphate (R00190, EC 2.4.2.7). Catalysed by adenine phosphoribosyltransferase: PMPD1_1249.
* ATP <=> AMP. ATP + H2O <=> AMP + Diphosphate (R00087, EC 3.6.1.9). Catalysed by nucleoside triphosphate diphosphatase: PMPD1_3543.
* ATP <=> 3',5'-Cyclic AMP. ATP <=> 3',5'-Cyclic AMP + Diphosphate (R00089, EC 4.6.1.1). Catalysed by adenylate cyclase, class 1: PMPD1_4253.
* 3',5'-Cyclic AMP <=> AMP. 3',5'-Cyclic AMP + H2O <=> AMP (R00191, EC 3.1.4.53). Catalysed by 3',5'-cyclic-AMP phosphodiesterase: PMPD1_3794.
* dATP <=> dADP. dATP + Pyruvate <=> dADP + Phosphoenolpyruvate (R01138, EC 2.7.1.40). Catalysed by pyruvate kinase: PMPD1_2090, PMPD1_2537.
* dADP <=> dAMP. ATP + dAMP <=> ADP + dADP (R01547, EC 2.7.4.3). Catalysed by adenylate kinase: PMPD1_1257.
* dAMP <=> Deoxyadenosine. dAMP + H2O <=> Deoxyadenosine + Orthophosphate (R02088, EC 3.1.3.5, 3.1.3.89). Catalysed by 5'-nucleotidase: PMPD1_1421; 5'/3'-nucleotidase: PMPD1_2627, PMPD1_3500; 5'-deoxynucleotidase: PMPD1_3002; 5'-nucleotidase / UDP-sugar diphosphatase: PMPD1_1262.
* Deoxyadenosine <=> Deoxyinosine. Deoxyadenosine + H2O <=> Deoxyinosine + Ammonia (R02556, EC 3.5.4.4). Catalysed by adenosine deaminase: PMPD1_2140.
* Deoxyadenosine <=> Adenine. Deoxyadenosine + Orthophosphate <=> Adenine + 2-Deoxy-D-ribose 1-phosphate (R02557, EC 2.4.2.1). Catalysed by purine-nucleoside phosphorylase: PMPD1_0764, PMPD1_2765.
* ATP <=> dATP. ATP + Formate <=> dATP + CO2 + H2O (R11634, EC 1.1.98.6). Catalysed by ribonucleoside-triphosphate reductase (formate): PMPD1_0536.
* Methanesulfonic acid <=> Sulfite. Methanesulfonic acid + Reduced FMN + Oxygen <=> FMN + Sulfite + H2O + Formaldehyde (R10206, EC 1.14.14.34, 1.14.14.5). Catalysed by FMN reductase: PMPD1_1680; alkanesulfonate monooxygenase: PMPD1_1943, PMPD1_2220, PMPD1_3179.
* L-Methionine <=> Methanethiol. L-Methionine + H2O <=> Methanethiol + Ammonia + 2-Oxobutanoate (R00654, EC 4.4.1.11). Catalysed by methionine-gamma-lyase: PMPD1_0912.
* L-Methionine <=> L-Methionine S-oxide. L-Methionine + Thioredoxin disulfide + H2O <=> L-Methionine S-oxide + Thioredoxin (R02025, EC 1.8.4.14). Catalysed by L-methionine (R)-S-oxide reductase: PMPD1_2436.
* Cob(I)yrinate a,c diamide <=> Adenosyl cobyrinate a,c diamide. Cob(I)yrinate a,c diamide + ATP <=> Adenosyl cobyrinate a,c diamide + Triphosphate (R05220, EC 2.5.1.17). Catalysed by cob(I)alamin adenosyltransferase: PMPD1_2341.
* 1-(5'-Phosphoribosyl)-5-amino-4-imidazolecarboxamide <=> 5-Amino-4-imidazolecarboxyamide. 1-(5'-Phosphoribosyl)-5-amino-4-imidazolecarboxamide + Diphosphate <=> 5-Amino-4-imidazolecarboxyamide + 5-Phospho-alpha-D-ribose 1-diphosphate (R04378, EC 2.4.2.7). Catalysed by adenine phosphoribosyltransferase: PMPD1_1249.
* IMP <=> Inosine. ATP + Inosine <=> ADP + IMP (R01131, EC 2.7.1.73). Catalysed by inosine kinase: PMPD1_1259.
* Inosine <=> Hypoxanthine. Inosine + H2O <=> Hypoxanthine + D-Ribose (R01770, EC 3.2.2.2). Catalysed by inosine/uridine nucleosidase: PMPD1_2776.
* Hypoxanthine <=> Deoxyinosine. Deoxyinosine + Orthophosphate <=> Hypoxanthine + 2-Deoxy-D-ribose 1-phosphate (R02748, EC 2.4.2.1). Catalysed by purine-nucleoside phosphorylase: PMPD1_0764, PMPD1_2765.
* IMP <=> Hypoxanthine. IMP + Diphosphate <=> Hypoxanthine + 5-Phospho-alpha-D-ribose 1-diphosphate (R01132, EC 2.4.2.8). Catalysed by hypoxanthine phosphoribosyltransferase: PMPD1_0913.
* IMP <=> GMP. IMP + Ammonia + NADP+ <=> GMP + NADPH + H+ (R01134, EC 1.7.1.7). Catalysed by GMP reductase: PMPD1_0880.
* Dimethylallyl diphosphate <=> tRNA containing 6-isopentenyladenosine. Dimethylallyl diphosphate + tRNA adenine <=> Diphosphate + tRNA containing 6-isopentenyladenosine (R01122, EC 2.5.1.75). Catalysed by tRNA dimethylallyltransferase: PMPD1_3915.
* 3-Methyl-2-oxobutanoic acid <=> L-Valine. L-Valine + Pyruvate <=> 3-Methyl-2-oxobutanoic acid + L-Alanine (R01215, EC 2.6.1.66). Catalysed by valine--pyruvate aminotransferase: PMPD1_0036; alanine-synthesizing transaminase: PMPD1_3001.
* 2-Oxobutanoate <=> Propanoyl-CoA. 2-Oxobutanoate + CoA <=> Propanoyl-CoA + Formate (R06987, EC 2.3.1.54). Catalysed by formate C-acetyltransferase: PMPD1_1650.
* D-Fructose <=> D-Fructose 6-phosphate. ATP + D-Fructose <=> ADP + D-Fructose 6-phosphate (R00760, EC 2.7.1.4). Catalysed by fructokinase: PMPD1_1163.
* D-Fructose 1-phosphate <=> Glycerone phosphate. D-Fructose 1-phosphate <=> Glycerone phosphate + D-Glyceraldehyde (R02568, EC 4.1.2.13). Catalysed by fructose-bisphosphate aldolase, class II: PMPD1_3637; fructose-bisphosphate aldolase, class I: PMPD1_1070, PMPD1_2877.
* D-Fructose 1-phosphate <=> D-Fructose 1,6-bisphosphate. ATP + D-Fructose 1-phosphate <=> ADP + D-Fructose 1,6-bisphosphate (R13203, EC 2.7.1.56). Catalysed by 1-phosphofructokinase: PMPD1_2917.
* D-Mannose <=> D-Mannose 6-phosphate. Protein N(pi)-phospho-L-histidine + D-Mannose <=> Protein histidine + D-Mannose 6-phosphate (R02630, EC 2.7.1.191). Catalysed by mannose PTS system EIIAB component: PMPD1_2421; mannose PTS system EIIC component: PMPD1_2422; mannose PTS system EIID component: PMPD1_2423.
* D-Fructose <=> D-Fructose 1-phosphate. Protein N(pi)-phospho-L-histidine + D-Fructose <=> Protein histidine + D-Fructose 1-phosphate (R03232, EC 2.7.1.202). Catalysed by fructose PTS system EIIBC or EIIC component: PMPD1_2916.
* alpha-D-Glucose <=> beta-D-Glucose (R01602, EC 5.1.3.3). Catalysed by aldose 1-epimerase: PMPD1_1476.
* beta-D-Glucose <=> beta-D-Glucose 6-phosphate. ATP + beta-D-Glucose <=> ADP + beta-D-Glucose 6-phosphate (R01600, EC 2.7.1.2). Catalysed by glucokinase: PMPD1_3173.
* alpha-D-Glucose 6-phosphate <=> alpha-D-Glucose. Protein N(pi)-phospho-L-histidine + D-Glucose <=> Protein histidine + alpha-D-Glucose 6-phosphate (R02738, EC 2.7.1.199). Catalysed by sugar PTS system EIIA component: PMPD1_3195; glucose PTS system EIICB or EIICBA component: PMPD1_1833; maltose/glucose PTS system EIICB component: PMPD1_2144.
* CTP <=> CMP. CTP + H2O <=> CMP + Diphosphate (R00515, EC 3.6.1.9, 3.6.1.-). Catalysed by nucleoside triphosphate diphosphatase: PMPD1_3543; nucleoside triphosphate pyrophosphatase: PMPD1_0453.
* CMP <=> Cytosine. CMP + H2O <=> Cytosine + D-Ribose 5-phosphate (R00510, EC 3.2.2.10). Catalysed by pyrimidine/purine-5'-nucleotide nucleosidase: PMPD1_3553.
* CMP <=> Cytidine. CMP + H2O <=> Cytidine + Orthophosphate (R00511, EC 3.1.3.5, 3.1.3.-). Catalysed by 5'-nucleotidase: PMPD1_1421; 5'/3'-nucleotidase: PMPD1_2627, PMPD1_3500; pyrimidine 5'-nucleotidase: PMPD1_0700; 5'-nucleotidase / UDP-sugar diphosphatase: PMPD1_1262.
* Cytidine <=> Uridine. Cytidine + H2O <=> Uridine + Ammonia (R01878, EC 3.5.4.5). Catalysed by cytidine deaminase: PMPD1_2894.
* Uridine <=> Uracil. Uridine + H2O <=> Uracil + D-Ribose (R01080, EC 3.2.2.3). Catalysed by inosine/uridine nucleosidase: PMPD1_2776.
* Uracil <=> Cytosine. Cytosine + H2O <=> Uracil + Ammonia (R00974, EC 3.5.4.1). Catalysed by cytosine/creatinine deaminase: PMPD1_0335.
* Cytidine <=> Cytosine. Cytidine + Orthophosphate <=> Cytosine + alpha-D-Ribose 1-phosphate (R02296, EC 2.4.2.2). Catalysed by purine/pyrimidine-nucleoside phosphorylase: PMPD1_1161.
* CMP <=> Cytidine. ATP + Cytidine <=> ADP + CMP (R00513, EC 2.7.1.48). Catalysed by uridine kinase: PMPD1_2858.
* CMP <=> Cytidine. UTP + Cytidine <=> UDP + CMP (R00516). Catalysed by uridine kinase: PMPD1_2858.
* CMP <=> Cytidine. GTP + Cytidine <=> GDP + CMP (R00517, EC 2.7.1.48). Catalysed by uridine kinase: PMPD1_2858.
* CMP <=> Cytidine. dATP + Cytidine <=> dADP + CMP (R01548). Catalysed by uridine kinase: PMPD1_2858.
* CMP <=> Cytidine. dGTP + Cytidine <=> dGDP + CMP (R02091). Catalysed by uridine kinase: PMPD1_2858.
* CMP <=> Cytidine. dCTP + Cytidine <=> dCDP + CMP (R02371). Catalysed by uridine kinase: PMPD1_2858.
* CMP <=> Cytidine. dUTP + Cytidine <=> dUDP + CMP (R02372). Catalysed by uridine kinase: PMPD1_2858.
* CDP <=> CMP. ATP + CMP <=> ADP + CDP (R00512, EC 2.7.4.25). Catalysed by CMP/dCMP kinase: PMPD1_1655.
* dCTP <=> dUTP. dCTP + H2O <=> dUTP + Ammonia (R02325, EC 3.5.4.13). Catalysed by dCTP deaminase: PMPD1_2857.
* dUDP <=> dUMP. ATP + dUMP <=> ADP + dUDP (R02098, EC 2.7.4.9). Catalysed by dTMP kinase: PMPD1_1830.
* dUTP <=> UTP. UTP + Formate <=> dUTP + CO2 + H2O (R11635, EC 1.1.98.6). Catalysed by ribonucleoside-triphosphate reductase (formate): PMPD1_0536.
* CTP <=> dCTP. CTP + Formate <=> dCTP + CO2 + H2O (R11636, EC 1.1.98.6). Catalysed by ribonucleoside-triphosphate reductase (formate): PMPD1_0536.
* L-Serine <=> D-Serine (R00589, EC 5.1.1.10). Catalysed by amino-acid racemase: PMPD1_3606.
* L-Serine <=> Dehydroalanine. L-Serine <=> Dehydroalanine + H2O (R00590, EC 4.3.1.17). Catalysed by L-serine dehydratase: PMPD1_2418.
* L-Serine <=> 5,10-Methylenetetrahydromethanopterin. L-Serine + 5,6,7,8-Tetrahydromethanopterin <=> 5,10-Methylenetetrahydromethanopterin + Glycine + H2O (R09099, EC 2.1.2.1). Catalysed by glycine hydroxymethyltransferase: PMPD1_3320.
* D-Glycerate <=> 2-Hydroxy-3-oxopropanoate. D-Glycerate + NAD+ <=> 2-Hydroxy-3-oxopropanoate + NADH + H+ (R01745, EC 1.1.1.60). Catalysed by 2-hydroxy-3-oxopropionate reductase: PMPD1_1118.
* D-Glycerate <=> 2-Hydroxy-3-oxopropanoate. D-Glycerate + NADP+ <=> 2-Hydroxy-3-oxopropanoate + NADPH + H+ (R01747, EC 1.1.1.60). Catalysed by 2-hydroxy-3-oxopropionate reductase: PMPD1_1118.
* Chitobiose <=> N-Acetyl-D-glucosamine. Chitobiose + H2O <=> 2 N-Acetyl-D-glucosamine (R00022, EC 3.2.1.52). Catalysed by beta-N-acetylhexosaminidase: PMPD1_1838; hexosaminidase: PMPD1_0543, PMPD1_1429.
* Uroporphyrinogen I <=> Coproporphyrinogen I. Uroporphyrinogen I <=> Coproporphyrinogen I + 4 CO2 (R04972, EC 4.1.1.37). Catalysed by uroporphyrinogen decarboxylase: PMPD1_4059.
* Heme <=> Heme O. Heme + H2O + trans,trans-Farnesyl diphosphate <=> Heme O + Diphosphate (R07411, EC 2.5.1.141). Catalysed by heme o synthase: PMPD1_1198.
* Hydroxyproline <=> L-1-Pyrroline-3-hydroxy-5-carboxylate. Hydroxyproline + NAD+ <=> L-1-Pyrroline-3-hydroxy-5-carboxylate + NADH + H+ (R03291, EC 1.5.1.2). Catalysed by pyrroline-5-carboxylate reductase: PMPD1_1154.
* Hydroxyproline <=> L-1-Pyrroline-3-hydroxy-5-carboxylate. Hydroxyproline + NADP+ <=> L-1-Pyrroline-3-hydroxy-5-carboxylate + NADPH + H+ (R03293, EC 1.5.1.2). Catalysed by pyrroline-5-carboxylate reductase: PMPD1_1154.
* alpha-D-Ribose 1-phosphate <=> D-Ribose 5-phosphate (R01057, EC 5.4.2.2, 5.4.2.7). Catalysed by phosphoglucomutase: PMPD1_1435; phosphopentomutase: PMPD1_0763.
* UMP <=> UTP. UTP + H2O <=> UMP + Diphosphate (R00662, EC 3.6.1.9, 3.6.1.-). Catalysed by nucleoside triphosphate diphosphatase: PMPD1_3543; nucleoside triphosphate pyrophosphatase: PMPD1_0453; UTP pyrophosphatase: PMPD1_3837.
* UMP <=> Uridine. UMP + H2O <=> Uridine + Orthophosphate (R00963, EC 3.1.3.5, 3.1.3.-). Catalysed by 5'-nucleotidase: PMPD1_1421; 5'/3'-nucleotidase: PMPD1_2627, PMPD1_3500; pyrimidine 5'-nucleotidase: PMPD1_0700; 5'-nucleotidase / UDP-sugar diphosphatase: PMPD1_1262.
* UMP <=> Uracil. UMP + Diphosphate <=> Uracil + 5-Phospho-alpha-D-ribose 1-diphosphate (R00966, EC 2.4.2.9). Catalysed by uracil phosphoribosyltransferase: PMPD1_3262.
* UMP <=> Uridine. UTP + Uridine <=> UDP + UMP (R00967). Catalysed by uridine kinase: PMPD1_2858.
* UMP <=> Uridine. GTP + Uridine <=> GDP + UMP (R00968, EC 2.7.1.48). Catalysed by uridine kinase: PMPD1_2858.
* UMP <=> Uridine. ITP + Uridine <=> IDP + UMP (R00970). Catalysed by uridine kinase: PMPD1_2858.
* UMP <=> Uridine. dGTP + Uridine <=> dGDP + UMP (R01880). Catalysed by uridine kinase: PMPD1_2858.
* UMP <=> Uridine. dTTP + Uridine <=> dTDP + UMP (R02097). Catalysed by uridine kinase: PMPD1_2858.
* UMP <=> Uridine. dCTP + Uridine <=> dCDP + UMP (R02327). Catalysed by uridine kinase: PMPD1_2858.
* UMP <=> Uridine. dUTP + Uridine <=> dUDP + UMP (R02332). Catalysed by uridine kinase: PMPD1_2858.
* UMP <=> Uracil. UMP + H2O <=> Uracil + D-Ribose 5-phosphate (R12955, EC 3.2.2.10). Catalysed by pyrimidine/purine-5'-nucleotide nucleosidase: PMPD1_3553.
* Riboflavin <=> FMN. FMN + H2O <=> Riboflavin + Orthophosphate (R00548, EC 3.1.3.102, 3.1.3.2). Catalysed by acid phosphatase (class A): PMPD1_3036; FMN hydrolase / 5-amino-6-(5-phospho-D-ribitylamino)uracil phosphatase: PMPD1_4247.
* Thiamin diphosphate <=> Thiamin monophosphate. Thiamin diphosphate + H2O <=> Thiamin monophosphate + Orthophosphate (R00615, EC 3.6.1.-). Catalysed by ribosome biogenesis GTPase / thiamine phosphate phosphatase: PMPD1_3922.
* Thiamin diphosphate <=> Thiamin triphosphate. Thiamin diphosphate + ADP <=> Thiamin triphosphate + AMP (R11319, EC 2.7.4.3). Catalysed by adenylate kinase: PMPD1_1257.
* Inositol 1-phosphate <=> myo-Inositol. Inositol 1-phosphate + H2O <=> myo-Inositol + Orthophosphate (R01185, EC 3.1.3.25). Catalysed by myo-inositol-1(or 4)-monophosphatase: PMPD1_3315.
* Menaquinone <=> Menaquinol. Menaquinone + H+ + NADH <=> Menaquinol + NAD+ (R02964, EC 1.6.5.2). Catalysed by NAD(P)H dehydrogenase (quinone): PMPD1_1711, PMPD1_2249.
* 2-Polyprenyl-6-methoxyphenol <=> 2-Polyprenyl-6-methoxy-1,4-benzoquinone. 2-Polyprenyl-6-methoxyphenol + Oxygen <=> 2-Polyprenyl-6-methoxy-1,4-benzoquinone + H2O (R08773, EC 1.14.13.-). Catalysed by 2-octaprenyl-6-methoxyphenol hydroxylase: PMPD1_3625.
* 2-Polyprenyl-6-methoxy-1,4-benzoquinone <=> 2-Polyprenyl-3-methyl-6-methoxy-1,4-benzoquinone. 2-Polyprenyl-6-methoxy-1,4-benzoquinone + S-Adenosyl-L-methionine <=> 2-Polyprenyl-3-methyl-6-methoxy-1,4-benzoquinone + S-Adenosyl-L-homocysteine (R08774). Catalysed by demethylmenaquinone methyltransferase / 2-methoxy-6-polyprenyl-1,4-benzoquinol methylase: PMPD1_4225.
* 2-Polyprenyl-3-methyl-6-methoxy-1,4-benzoquinone <=> 2-Polyprenyl-3-methyl-5-hydroxy-6-methoxy-1,4-benzoquinone. 2-Polyprenyl-3-methyl-6-methoxy-1,4-benzoquinone + Reduced acceptor + Oxygen <=> 2-Polyprenyl-3-methyl-5-hydroxy-6-methoxy-1,4-benzoquinone + Acceptor + H2O (R08775, EC 1.14.13.-). Catalysed by 3-demethoxyubiquinol 3-hydroxylase: PMPD1_1418.
* Links Ubiquinol and Ubiquinone. 2 Ubiquinol + Oxygen + 4 H+ <=> 2 Ubiquinone + 2 H2O + 4 H+ (R11325, EC 7.1.1.7). Catalysed by cytochrome bd ubiquinol oxidase subunit I: PMPD1_1457, PMPD1_2030; cytochrome bd ubiquinol oxidase subunit II: PMPD1_1458, PMPD1_2029.
* Links Ubiquinol and Ubiquinone. 2 Ubiquinol + Oxygen + 8 H+ <=> 2 Ubiquinone + 2 H2O + 8 H+ (R11335, EC 7.1.1.3). Catalysed by cytochrome o ubiquinol oxidase subunit II: PMPD1_1202; cytochrome o ubiquinol oxidase subunit I: PMPD1_1201.
* meso-2,6-Diaminoheptanedioate <=> UDP-N-acetylmuramoyl-L-alanyl-gamma-D-glutamyl-meso-2,6-diaminopimelate. ATP + UDP-N-acetylmuramoyl-L-alanyl-D-glutamate + meso-2,6-Diaminoheptanedioate <=> ADP + Orthophosphate + UDP-N-acetylmuramoyl-L-alanyl-gamma-D-glutamyl-meso-2,6-diaminopimelate (R02788, EC 6.3.2.13). Catalysed by UDP-N-acetylmuramoyl-L-alanyl-D-glutamate--2,6-diaminopimelate ligase: PMPD1_0862.
* UDP-N-acetylmuramoyl-L-alanyl-gamma-D-glutamyl-meso-2,6-diaminopimelate <=> UDP-N-acetylmuramoyl-L-alanyl-D-glutamyl-6-carboxy-L-lysyl-D-alanyl-D-alanine. ATP + UDP-N-acetylmuramoyl-L-alanyl-gamma-D-glutamyl-meso-2,6-diaminopimelate + D-Alanyl-D-alanine <=> ADP + Orthophosphate + UDP-N-acetylmuramoyl-L-alanyl-D-glutamyl-6-carboxy-L-lysyl-D-alanyl-D-alanine (R04617, EC 6.3.2.10). Catalysed by UDP-N-acetylmuramoyl-tripeptide--D-alanyl-D-alanine ligase: PMPD1_0863.
* UDP-N-acetylmuramoyl-L-alanyl-D-glutamyl-6-carboxy-L-lysyl-D-alanyl-D-alanine <=> Undecaprenyl-diphospho-N-acetylmuramoyl-L-alanyl-D-glutamyl-meso-2,6-diaminopimeloyl-D-alanyl-D-alanine. UDP-N-acetylmuramoyl-L-alanyl-D-glutamyl-6-carboxy-L-lysyl-D-alanyl-D-alanine + di-trans,poly-cis-Undecaprenyl phosphate <=> UMP + Undecaprenyl-diphospho-N-acetylmuramoyl-L-alanyl-D-glutamyl-meso-2,6-diaminopimeloyl-D-alanyl-D-alanine (R05630, EC 2.7.8.13). Catalysed by phospho-N-acetylmuramoyl-pentapeptide-transferase: PMPD1_0864.
* Undecaprenyl-diphospho-N-acetylmuramoyl-L-alanyl-D-glutamyl-meso-2,6-diaminopimeloyl-D-alanyl-D-alanine <=> Undecaprenyl-diphospho-N-acetylmuramoyl-(N-acetylglucosamine)-L-alanyl-D-glutamyl-meso-2,6-diaminopimeloyl-D-alanyl-D-alanine. Undecaprenyl-diphospho-N-acetylmuramoyl-L-alanyl-D-glutamyl-meso-2,6-diaminopimeloyl-D-alanyl-D-alanine + UDP-N-acetyl-alpha-D-glucosamine <=> Undecaprenyl-diphospho-N-acetylmuramoyl-(N-acetylglucosamine)-L-alanyl-D-glutamyl-meso-2,6-diaminopimeloyl-D-alanyl-D-alanine + UDP (R05032, EC 2.4.1.227). Catalysed by UDP-N-acetylglucosamine--N-acetylmuramyl-(pentapeptide) pyrophosphoryl-undecaprenol N-acetylglucosamine transferase: PMPD1_0867.
* UDP-glucose <=> D-Glucose 1-phosphate. UDP-glucose + H2O <=> UMP + D-Glucose 1-phosphate (R00287, EC 3.6.1.9). Catalysed by nucleoside triphosphate diphosphatase: PMPD1_3543.
* alpha,alpha-Trehalose <=> D-Glucose. alpha,alpha-Trehalose + H2O <=> 2 D-Glucose (R00010, EC 3.2.1.28). Catalysed by alpha,alpha-trehalase: PMPD1_1883.
* UDP-glucose <=> alpha,alpha'-Trehalose 6-phosphate. UDP-glucose + alpha-D-Glucose 6-phosphate <=> UDP + alpha,alpha'-Trehalose 6-phosphate (R02737, EC 2.4.1.15). Catalysed by trehalose 6-phosphate synthase: PMPD1_2583.
* alpha,alpha'-Trehalose 6-phosphate <=> D-Glucose. H2O + alpha,alpha'-Trehalose 6-phosphate <=> D-Glucose + D-Glucose 6-phosphate (R00837, EC 3.2.1.93). Catalysed by trehalose-6-phosphate hydrolase: PMPD1_0542, PMPD1_1482.
* alpha,alpha'-Trehalose 6-phosphate <=> alpha,alpha-Trehalose. alpha,alpha'-Trehalose 6-phosphate + H2O <=> alpha,alpha-Trehalose + Orthophosphate (R02778, EC 3.1.3.12). Catalysed by trehalose 6-phosphate phosphatase: PMPD1_2584.
* UDP-glucose <=> Cellulose. UDP-glucose + Cellulose <=> UDP + Cellulose (R02889, EC 2.4.1.12). Catalysed by cellulose synthase (UDP-forming): PMPD1_0141.
* Cellobiose <=> D-Glucose. Cellobiose + H2O <=> 2 D-Glucose (R00306, EC 3.2.1.21). Catalysed by beta-glucosidase: PMPD1_1529.
* Cellodextrin <=> Cellobiose. Cellodextrin + (n-2) H2O <=> (n-2) D-Glucose + Cellobiose (R02887, EC 3.2.1.21). Catalysed by beta-glucosidase: PMPD1_1529.
* beta-D-Glucoside <=> D-Glucose. beta-D-Glucoside + H2O <=> D-Glucose + ROH (R03527, EC 3.2.1.21). Catalysed by beta-glucosidase: PMPD1_1529.
* D-Glucuronolactone <=> D-Glucarate. D-Glucuronolactone + NAD+ + 2 H2O <=> D-Glucarate + NADH + H+ (R02957, EC 1.2.1.3). Catalysed by aldehyde dehydrogenase (NAD+): PMPD1_0173.
* L-Gulonate <=> D-Fructuronate. L-Gulonate + NAD+ <=> D-Fructuronate + NADH + H+ (R10848, EC 1.1.1.380). Catalysed by L-gulonate 5-dehydrogenase: PMPD1_2873.
* 2-Dehydro-3-deoxy-L-arabinonate <=> 2,5-Dioxopentanoate. 2-Dehydro-3-deoxy-L-arabinonate <=> 2,5-Dioxopentanoate + H2O (R02278, EC 4.2.1.43). Catalysed by 2-keto-3-deoxy-L-arabinonate dehydratase: PMPD1_3742.
* 3-Dehydro-L-gulonate <=> 3-Dehydro-L-gulonate 6-phosphate. 3-Dehydro-L-gulonate + ATP <=> 3-Dehydro-L-gulonate 6-phosphate + ADP (R07127, EC 2.7.1.53). Catalysed by L-xylulokinase: PMPD1_0682.
* L-Xylulose <=> L-Xylulose 5-phosphate. ATP + L-Xylulose <=> ADP + L-Xylulose 5-phosphate (R01901, EC 2.7.1.53). Catalysed by L-xylulokinase: PMPD1_0682.
* O-Succinyl-L-homoserine <=> 2-Oxobutanoate. O-Succinyl-L-homoserine + H2O <=> 2-Oxobutanoate + Succinate + Ammonia (R00999, EC 2.5.1.48). Catalysed by cystathionine gamma-synthase: PMPD1_4102.
* O-Succinyl-L-homoserine <=> L-Homocysteine. O-Succinyl-L-homoserine + Hydrogen sulfide <=> L-Homocysteine + Succinate (R01288, EC 2.5.1.48). Catalysed by cystathionine gamma-synthase: PMPD1_4102.
* Indolepyruvate <=> Indole-3-acetaldehyde. Indolepyruvate <=> Indole-3-acetaldehyde + CO2 (R01974, EC 4.1.1.74). Catalysed by indolepyruvate decarboxylase: PMPD1_3174.
* Indole-3-acetaldehyde <=> Indole-3-acetate. Indole-3-acetaldehyde + NAD+ + H2O <=> Indole-3-acetate + NADH + H+ (R02678, EC 1.2.1.3). Catalysed by aldehyde dehydrogenase (NAD+): PMPD1_0173.
* (Indol-3-yl)acetamide <=> Indole-3-acetate. (Indol-3-yl)acetamide + H2O <=> Indole-3-acetate + Ammonia (R03096, EC 3.5.1.4). Catalysed by amidase: PMPD1_0234, PMPD1_1938.
* 3-Hydroxyanthranilate <=> Cinnavalininate. 2 3-Hydroxyanthranilate + 4 Oxygen <=> Cinnavalininate + 2 Superoxide + 2 Hydrogen peroxide + 2 H+ (R02670, EC 1.11.1.21, 1.11.1.6). Catalysed by catalase: PMPD1_0688, PMPD1_2045, PMPD1_2977; catalase-peroxidase: PMPD1_3838.
* Nicotinate D-ribonucleotide <=> Nicotinate. Nicotinate D-ribonucleotide + Diphosphate + ADP + Orthophosphate <=> Nicotinate + 5-Phospho-alpha-D-ribose 1-diphosphate + ATP + H2O + H+ (R01724, EC 6.3.4.21). Catalysed by nicotinate phosphoribosyltransferase: PMPD1_1676.
* Nicotinate D-ribonucleotide <=> Deamino-NAD+. Deamino-NAD+ + H2O <=> AMP + Nicotinate D-ribonucleotide (R03004, EC 3.6.1.22, 3.6.1.9). Catalysed by NAD+ diphosphatase: PMPD1_4060; nucleoside triphosphate diphosphatase: PMPD1_3543.
* Nicotinate D-ribonucleotide <=> Nicotinate D-ribonucleoside. Nicotinate D-ribonucleotide + H2O <=> Nicotinate D-ribonucleoside + Orthophosphate (R03346, EC 3.1.3.5). Catalysed by 5'-nucleotidase: PMPD1_1421; 5'/3'-nucleotidase: PMPD1_2627, PMPD1_3500; 5'-nucleotidase / UDP-sugar diphosphatase: PMPD1_1262.
* Nicotinate D-ribonucleoside <=> Nicotinate. Nicotinate D-ribonucleoside + Orthophosphate <=> Nicotinate + alpha-D-Ribose 1-phosphate + H+ (R02295, EC 2.4.2.1). Catalysed by purine-nucleoside phosphorylase: PMPD1_0764, PMPD1_2765.
* NAD+ <=> NADP+. ATP + NAD+ <=> ADP + NADP+ (R00104, EC 2.7.1.23). Catalysed by NAD+ kinase: PMPD1_3349.
* NAD+ <=> NADP+. NADPH + NAD+ <=> NADP+ + NADH (R00112, EC 1.6.1.1). Catalysed by NAD(P) transhydrogenase: PMPD1_4092.
